Pathway: Novobiocin biosynthesis - Candidatus Pantoea carbekii
KEGG pathway hhs00401
Organism: Candidatus Pantoea carbekii (Prokaryotes > Bacteria > Enterobacteria > Pantoea)
The steps and any description are KEGG's general ones. This genome's genes are matched to them by orthology.
Class: Metabolism > Biosynthesis of other secondary metabolites

[Reactions]
L-Tyrosine <=> 3-(4-Hydroxyphenyl)pyruvate. L-Tyrosine + 2-Oxoglutarate <=> 3-(4-Hydroxyphenyl)pyruvate + L-Glutamate (R00734, EC 2.6.1.1, 2.6.1.9). Catalysed by aspartate aminotransferase: aspC (HHS_07100); histidinol-phosphate aminotransferase: hisC (HHS_05760).
Prephenate => 3-(4-Hydroxyphenyl)pyruvate. Prephenate + NAD+ <=> 3-(4-Hydroxyphenyl)pyruvate + CO2 + NADH + H+ (R01728, EC 1.3.1.12). Catalysed by chorismate mutase / prephenate dehydrogenase: tyrA (HHS_01920).
